Leukotriene metabolism in Homo sapiens (part 1 of 2)
Subsystem of blankName (saracardoso/Metabolic_Models), a genome-scale metabolic model of Homo sapiens. It holds 169 reactions and 205 genes.

1. MAR01084, EC 2.3.2.2
   H+ + leukotriene C4 → 5-L-gamma-glutamyl + LTD4  (extracellular)
   Genes: GGT5 or GGT1 or GGTLC2 or GGT7 or GGT2P or GGTLC1 or GGT6
   Evidence: PMID 6122208 Closed in the default model.

2. MAR01085, EC 3.4.13.19
   H2O + LTD4 → glycine + leukotriene E4  (extracellular)
   Genes: DPEP1 or DPEP3 or DPEP2
   Evidence: PMID 3563417, 6293969 Closed in the default model.

3. MAR01088, EC 2.3.1.-
   CoA + H+ + N-acetyl-LTE4 ⇌ acetyl-CoA + leukotriene E4  (cytosol)
   Genes: ZDHHC6 or HHAT or LPCAT2 or NAT14 or SH3GLB1 or ZDHHC8 or PNPLA3 or NAA10 or PORCN or ZDHHC15 or PLA2G15 or ZDHHC2 or YKT6 or NAT9 or NAA40 or LPCAT3 or NAA50 or NAA60 or LPGAT1 or MBOAT7 or PLAAT2 or NAT10 or ZDHHC4 or ESCO1 or MBOAT2 or NAT8 or LIPT1 or LPCAT1 or ZDHHC7 or ZDHHC5 or ZDHHC1 or ZDHHC12 or ZDHHC3 or ZDHHC19 or NAT16 or ZDHHC16 or ESCO2 or MBOAT1 or LCLAT1 or NAA20 or ZDHHC24 or ZDHHC14 or ZDHHC21 or LPCAT4 or ZDHHC13 or ZDHHC22 or MBOAT4 or ZDHHC20 or DGAT2L6 or ZDHHC23 or SATL1 or ZDHHC17 or ZDHHC9 or ZDHHC11 or GLYATL3 or ZDHHC18 or ZDHHC11B or NAA80
   Evidence: PMID 9870464, 9755286, 10833489, 9526099

4. MAR01087
   H+ + leukotriene E4 → 11-trans-LTE4  (cytosol)

5. MAR01091, EC 2.3.1.-
   CoA + H+ + N-acetyl-LTE4 ⇌ acetyl-CoA + leukotriene E4  (nucleus)
   Genes: ZDHHC6 or HHAT or LPCAT2 or NAT14 or SH3GLB1 or ZDHHC8 or PNPLA3 or NAA10 or PORCN or ZDHHC15 or PLA2G15 or ZDHHC2 or YKT6 or NAT9 or NAA40 or LPCAT3 or NAA50 or NAA60 or LPGAT1 or MBOAT7 or PLAAT2 or NAT10 or ZDHHC4 or ESCO1 or MBOAT2 or NAT8 or LIPT1 or LPCAT1 or ZDHHC7 or ZDHHC5 or ZDHHC1 or ZDHHC12 or ZDHHC3 or ZDHHC19 or NAT16 or ZDHHC16 or ESCO2 or MBOAT1 or LCLAT1 or NAA20 or ZDHHC24 or ZDHHC14 or ZDHHC21 or LPCAT4 or ZDHHC13 or ZDHHC22 or MBOAT4 or ZDHHC20 or DGAT2L6 or ZDHHC23 or SATL1 or ZDHHC17 or ZDHHC9 or ZDHHC11 or GLYATL3 or ZDHHC18 or ZDHHC11B or NAA80
   Evidence: PMID 9870464, 9755286, 10833489, 9526099

6. MAR01093, EC 1.13.11.31, 1.13.11.34
   5,6-epoxytetraene + H2O + NADP+ → H+ + leukotriene A4 + NADPH + O2  (cytosol)
   Genes: ALOX5 or ALOX12
   Evidence: PMID 10224163, 9870464, 11323741 Closed in the default model.

7. MAR01080, EC 3.3.2.6, 3.4.11.6
   H2O + leukotriene A4 → leukotriene B4  (cytosol)
   Genes: LTA4H or RNPEP
   Evidence: PMID 6490615, 2995393 Closed in the default model.

8. MAR01100, EC 1.1.1.184
   leukotriene B4 + NAD+ → 12-keto-LTB4 + H+ + NADH  (cytosol)
   Genes: DHRS4 or CBR1 or CBR3
   Evidence: PMID 9862787, 11368003, 9799565

9. MAR01107, EC 1.14.13.30
   12-keto-LTB4 + H+ + NADPH + O2 → 12-oxo-20-hydroxy-LTB4 + H2O + NADP+  (cytosol)
   Genes: CYP4F11 or CYP4F22 or CYP4F2 or CYP4F8 or CYP4F3
   Evidence: PMID 9799565, 9862787, 11368003

10. MAR01109, EC 1.14.13.30
   12-oxo-20-hydroxy-LTB4 + H+ + NADPH + O2 → 12-oxo-20-dihydroxy-LTB4 + H2O + NADP+  (cytosol)
   Genes: CYP4F11 or CYP4F22 or CYP4F2 or CYP4F8 or CYP4F3
   Evidence: PMID 9799565, 9862787, 11368003

11. MAR01111, EC 1.14.13.30
   12-oxo-20-dihydroxy-LTB4 + H+ + NADPH + O2 → 12-oxo-20-trihydroxy-LTB4 + H2O + NADP+  (cytosol)
   Genes: CYP4F11 or CYP4F22 or CYP4F2 or CYP4F8 or CYP4F3
   Evidence: PMID 9799565, 9862787, 11368003

12. MAR01114
   12-oxo-20-carboxy-LTB4 + H+ + H2O ⇌ 12-oxo-20-trihydroxy-LTB4  (cytosol)
   Evidence: PMID 9799565, 9862787, 11368003

13. MAR01113
   12,20-dioxo-LTB4 + H2O ⇌ 12-oxo-20-dihydroxy-LTB4  (cytosol)
   Evidence: PMID 9799565, 9862787, 11368003

14. MAR01119, EC 2.5.1.18
   12-keto-LTB4 + GSH ⇌ 12-oxo-c-LTB3  (cytosol)
   Genes: MGST1 or GSTO2 or GSTP1 or MGST2 or GSTT2 or GSTZ1 or GSTT2B or GSTM1 or GSTM5 or GSTM3 or MGST3 or PTGES or GSTO1 or HPGDS or GSTM4 or GSTA4 or GSTA3 or GSTA5 or GSTK1 or GSTM2 or GSTA1 or GSTA2
   Evidence: PMID 8244977

15. MAR01123, EC 1.1.1.184
   10,11-dihydro-12R-hydroxy-LTC4 + NADP+ ⇌ 12-oxo-c-LTB3 + H+ + NADPH  (cytosol)
   Genes: DHRS4 or CBR1 or CBR3
   Evidence: PMID 8244977

16. MAR01228, EC 1.3.1.-
   12-keto-LTB4 + H+ + NADH → 10,11-dihydro-12-oxo-LTB4 + NAD+  (cytosol)
   Genes: PTGR1 or HSD17B12 or TECRL
   Evidence: PMID 9862787, 8244977 Closed in the default model.

17. MAR01231, EC 1.1.1.184
   10,11-dihydro-12-oxo-LTB4 + H+ + NADPH → 10,11-dihydro-LTB4 + NADP+  (cytosol)
   Genes: DHRS4 or CBR1 or CBR3
   Evidence: PMID 9862787, 8244977 Closed in the default model.

18. MAR01234, EC 1.14.13.30
   10,11-dihydro-LTB4 + H+ + NADPH + O2 → 20-OH-10,11-dihydro-LTB4 + H2O + NADP+  (cytosol)
   Genes: CYP4F11 or CYP4F22 or CYP4F2 or CYP4F8 or CYP4F3
   Evidence: PMID 9862787, 8244977 Closed in the default model.

19. MAR01236, EC 1.14.13.30
   20-OH-10,11-dihydro-LTB4 + H+ + NADPH + O2 → 10,11-dihydro-20-dihydroxy-LTB4 + H2O + NADP+  (cytosol)
   Genes: CYP4F11 or CYP4F22 or CYP4F2 or CYP4F8 or CYP4F3
   Evidence: PMID 9862787, 8244977

20. MAR01238, EC 1.14.13.30
   10,11-dihydro-20-dihydroxy-LTB4 + H+ + NADPH + O2 → 10,11-dihydro-20-trihydroxy-LTB4 + H2O + NADP+  (cytosol)
   Genes: CYP4F11 or CYP4F22 or CYP4F2 or CYP4F8 or CYP4F3
   Evidence: PMID 9862787, 8244977

21. MAR01241
   10,11-dihydro-20-trihydroxy-LTB4 ⇌ 20-COOH-10,11-dihydro-LTB4 + H+ + H2O  (cytosol)

22. MAR01244, EC 1.1.1.184
   20-COOH-10,11-dihydro-LTB4 + NADP+ → 20-COOH-LTB4 + H+ + NADPH  (cytosol)
   Genes: DHRS4 or CBR1 or CBR3
   Evidence: PMID 9862787, 8847485 Closed in the default model.

23. MAR01132, EC 1.2.1.3
   20-COOH-LTB4 + 2 H+ + NADH → 20-oxo-LTB4 + H2O + NAD+  (cytosol)
   Genes: ALDH3A2 or ALDH2 or ALDH1B1 or ALDH9A1 or ALDH7A1
   Evidence: PMID 9799565, 9862787, 11368003 Closed in the default model.

24. MAR01248, EC 6.2.1.3
   20-COOH-LTB4 + ATP + CoA → 20-CoA-20-oxo-LTB4 + AMP + PPi  (cytosol)
   Genes: ACSL4 or ACSBG1 or ACSL3 or ACSBG2 or SLC27A2 or ACSL1 or ACSL6 or ACSL5 or MEIKIN
   Evidence: PMID 9784915 Closed in the default model.

25. MAR01126, EC 1.14.13.30
   H+ + leukotriene B4 + NADPH + O2 → 20-OH-LTB4 + H2O + NADP+  (cytosol)
   Genes: CYP4F11 or CYP4F22 or CYP4F2 or CYP4F8 or CYP4F3

26. MAR01129, EC 1.1.1.1
   20-OH-LTB4 + NAD+ → 20-oxo-LTB4 + H+ + NADH  (cytosol)
   Genes: ADHFE1 or ADH6 or ADH1A or ADH7 or ADH1B or ADH5 or ADH4 or ADH1C
   Evidence: PMID 9862787, 11368003, 9799565 Closed in the default model.

27. MAR01137, EC 1.14.13.30
   20-OH-LTB4 + H+ + NADPH + O2 → 20-dihydroxy-LTB4 + H2O + NADP+  (cytosol)
   Genes: CYP4F11 or CYP4F22 or CYP4F2 or CYP4F8 or CYP4F3
   Evidence: PMID 9799565, 9862787, 11368003

28. MAR01139, EC 1.14.13.30
   20-dihydroxy-LTB4 + H+ + NADPH + O2 → 20-trihydroxy-LTB4 + H2O + NADP+  (cytosol)
   Genes: CYP4F11 or CYP4F22 or CYP4F2 or CYP4F8 or CYP4F3
   Evidence: PMID 9799565, 9862787, 11368003

29. MAR01081, EC 4.4.1.20
   GSH + leukotriene A4 → leukotriene C4  (cytosol)
   Genes: LTC4S
   Evidence: PMID 8052639, 7937884

30. MAR04796, EC 2.3.2.2
   H2O + leukotriene C4 → glutamate + LTD4  (cytosol)
   Genes: GGT5 or GGT1 or GGTLC2 or GGT7 or GGT2P or GGT6 or GGTLC3
   Evidence: PMID 1968061 Closed in the default model.

31. MAR01092
   H2O + leukotriene A4 → 12-epi-LTB4  (cytosol)

32. MAR01096, EC 1.13.11.31, 1.13.11.34
   H+ + leukotriene A4 + NADPH + O2 → 5,6-epoxytetraene + H2O + NADP+  (nucleus)
   Genes: ALOX5 or ALOX12
   Evidence: PMID 10224163, 9870464, 11323741 Closed in the default model.

33. MAR01098, EC 1.1.1.-
   13,14-dihydro-15-oxo-lipoxin A4 + NADP+ ⇌ 15-oxo-lipoxin A4 + H+ + NADPH  (cytosol)
   Genes: HSD17B14 or HSD3B7 or DHRS2 or HTATIP2 or RDH10 or MDH1B or RDH12 or CBR4 or CTBP1 or RDH13 or BDH2 or HSD11B1L or SDR9C7 or SDR16C5 or HSD11B2 or SDR42E2 or SDR42E1 or WWOX or AKR1C1 or ADH5 or AKR1B10 or HSD17B11 or AKR1C4 or HSD17B8 or AKR1B15 or RDH14
   Evidence: PMID 10837478

34. MAR01097, EC 1.1.1.141
   15-oxo-lipoxin A4 + H+ + NADH ⇌ lipoxin A4 + NAD+  (cytosol)
   Genes: HPGD

35. MAR01099, EC 1.1.1.141
   13,14-dihydro-15-oxo-lipoxin A4 + H+ + NADPH ⇌ 13,14-dihydro-lipoxin A4 + NADP+  (cytosol)
   Genes: HPGD

36. MAR01101, EC 1.1.1.184
   leukotriene B4 + NAD+ → 12-keto-LTB4 + H+ + NADH  (mitochondria)
   Genes: DHRS4 or CBR1 or CBR3
   Evidence: PMID 9862787, 11368003, 9799565 Closed in the default model.

37. MAR01120, EC 2.5.1.18
   12-keto-LTB4 + GSH ⇌ 12-oxo-c-LTB3  (mitochondria)
   Genes: MGST1 or GSTO2 or GSTP1 or MGST2 or GSTT2 or GSTZ1 or GSTT2B or GSTM1 or GSTM5 or GSTM3 or MGST3 or PTGES or GSTO1 or HPGDS or GSTM4 or GSTA4 or GSTA3 or GSTA5 or GSTK1 or GSTM2 or GSTA1 or GSTA2
   Evidence: PMID 8244977

38. MAR01124, EC 1.1.1.184
   10,11-dihydro-12R-hydroxy-LTC4 + NADP+ ⇌ 12-oxo-c-LTB3 + H+ + NADPH  (mitochondria)
   Genes: DHRS4 or CBR1 or CBR3
   Evidence: PMID 8244977

39. MAR01229, EC 1.3.1.-
   12-keto-LTB4 + H+ + NADH → 10,11-dihydro-12-oxo-LTB4 + NAD+  (mitochondria)
   Genes: PTGR1 or HSD17B12 or TECRL
   Evidence: PMID 9862787, 8244977 Closed in the default model.

40. MAR01232, EC 1.1.1.184
   10,11-dihydro-12-oxo-LTB4 + H+ + NADPH → 10,11-dihydro-LTB4 + NADP+  (mitochondria)
   Genes: DHRS4 or CBR1 or CBR3
   Evidence: PMID 9862787, 8244977 Closed in the default model.

41. MAR01102, EC 1.1.1.184
   leukotriene B4 + NADP+ → 12-keto-LTB4 + H+ + NADPH  (mitochondria)
   Genes: DHRS4 or CBR1 or CBR3
   Evidence: PMID 7929234, 1326548

42. MAR01103, EC 1.1.1.184
   leukotriene B4 + NAD+ → 12-keto-LTB4 + H+ + NADH  (endoplasmic reticulum)
   Genes: DHRS4 or CBR1 or CBR3
   Evidence: PMID 9862787, 11368003, 9799565

43. MAR01108, EC 1.14.13.30
   12-keto-LTB4 + H+ + NADPH + O2 → 12-oxo-20-hydroxy-LTB4 + H2O + NADP+  (endoplasmic reticulum)
   Genes: CYP4F11 or CYP4F22 or CYP4F2 or CYP4F8 or CYP4F3
   Evidence: PMID 9799565, 9862787, 11368003

44. MAR01110, EC 1.14.13.30
   12-oxo-20-hydroxy-LTB4 + H+ + NADPH + O2 → 12-oxo-20-dihydroxy-LTB4 + H2O + NADP+  (endoplasmic reticulum)
   Genes: CYP4F11 or CYP4F22 or CYP4F2 or CYP4F8 or CYP4F3
   Evidence: PMID 9799565, 9862787, 11368003

45. MAR01112, EC 1.14.13.30
   12-oxo-20-dihydroxy-LTB4 + H+ + NADPH + O2 → 12-oxo-20-trihydroxy-LTB4 + H2O + NADP+  (endoplasmic reticulum)
   Genes: CYP4F11 or CYP4F22 or CYP4F2 or CYP4F8 or CYP4F3
   Evidence: PMID 9799565, 9862787, 11368003

46. MAR01115
   12-oxo-20-carboxy-LTB4 + H+ + H2O ⇌ 12-oxo-20-trihydroxy-LTB4  (endoplasmic reticulum)
   Evidence: PMID 9799565, 9862787, 11368003

47. MAR01121, EC 2.5.1.18
   12-keto-LTB4 + GSH ⇌ 12-oxo-c-LTB3  (endoplasmic reticulum)
   Genes: MGST1 or GSTO2 or GSTP1 or MGST2 or GSTT2 or GSTZ1 or GSTT2B or GSTM1 or GSTM5 or GSTM3 or MGST3 or PTGES or GSTO1 or HPGDS or GSTM4 or GSTA4 or GSTA3 or GSTA5 or GSTK1 or GSTM2 or GSTA1 or GSTA2
   Evidence: PMID 8244977

48. MAR01105, EC 1.1.1.184
   leukotriene B4 + NADP+ → 12-keto-LTB4 + H+ + NADPH  (peroxisome)
   Genes: DHRS4 or CBR1 or CBR3
   Evidence: PMID 7929234, 1326548

49. MAR01122, EC 2.5.1.18
   12-keto-LTB4 + GSH ⇌ 12-oxo-c-LTB3  (peroxisome)
   Genes: MGST1 or GSTO2 or GSTP1 or MGST2 or GSTT2 or GSTZ1 or GSTT2B or GSTM1 or GSTM5 or GSTM3 or MGST3 or PTGES or GSTO1 or HPGDS or GSTM4 or GSTA4 or GSTA3 or GSTA5 or GSTK1 or GSTM2 or GSTA1 or GSTA2
   Evidence: PMID 8244977

50. MAR01125, EC 1.1.1.184
   10,11-dihydro-12R-hydroxy-LTC4 + NADP+ ⇌ 12-oxo-c-LTB3 + H+ + NADPH  (peroxisome)
   Genes: DHRS4 or CBR1 or CBR3
   Evidence: PMID 8244977

51. MAR01230, EC 1.3.1.-
   12-keto-LTB4 + H+ + NADH → 10,11-dihydro-12-oxo-LTB4 + NAD+  (peroxisome)
   Genes: PTGR1 or HSD17B12 or TECRL
   Evidence: PMID 9862787, 8244977

52. MAR01233, EC 1.1.1.184
   10,11-dihydro-12-oxo-LTB4 + H+ + NADPH → 10,11-dihydro-LTB4 + NADP+  (peroxisome)
   Genes: DHRS4 or CBR1 or CBR3
   Evidence: PMID 9862787, 8244977 Closed in the default model.

53. MAR01282, EC 1.1.1.184
   10,11-dihydro-12-epi-LTB4 + NADP+ ⇌ 10,11-dihydro-12-oxo-LTB4 + H+ + NADPH  (peroxisome)
   Genes: DHRS4 or CBR1 or CBR3

54. MAR01106, EC 1.1.1.184
   leukotriene B4 + NAD+ → 12-keto-LTB4 + H+ + NADH  (peroxisome)
   Genes: DHRS4 or CBR1 or CBR3
   Evidence: PMID 9862787, 11368003, 9799565 Closed in the default model.

55. MAR01116, EC 1.1.1.184
   12-oxo-10,11-dihydro-20-COOH-LTB4 + NADP+ ⇌ 12-oxo-20-carboxy-LTB4 + H+ + NADPH  (cytosol)
   Genes: DHRS4 or CBR1 or CBR3
   Evidence: PMID 8244977, 9862787

56. MAR01117, EC 1.1.1.184
   12-oxo-10,11-dihydro-20-COOH-LTB4 + NADP+ ⇌ 12-oxo-20-carboxy-LTB4 + H+ + NADPH  (endoplasmic reticulum)
   Genes: DHRS4 or CBR1 or CBR3
   Evidence: PMID 8244977, 9862787

57. MAR01127, EC 1.14.13.30
   H+ + leukotriene B4 + NADPH + O2 → 20-OH-LTB4 + H2O + NADP+  (mitochondria)
   Genes: CYP4F11 or CYP4F22 or CYP4F2 or CYP4F8 or CYP4F3 Closed in the default model.

58. MAR01130, EC 1.1.1.1
   20-OH-LTB4 + NAD+ → 20-oxo-LTB4 + H+ + NADH  (mitochondria)
   Genes: ADHFE1 or ADH6 or ADH1A or ADH7 or ADH1B or ADH5 or ADH4 or ADH1C
   Evidence: PMID 9862787, 11368003, 9799565 Closed in the default model.

59. MAR01128, EC 1.14.13.30
   H+ + leukotriene B4 + NADPH + O2 → 20-OH-LTB4 + H2O + NADP+  (endoplasmic reticulum)
   Genes: CYP4F11 or CYP4F22 or CYP4F2 or CYP4F8 or CYP4F3 Closed in the default model.

60. MAR01131, EC 1.1.1.1
   20-OH-LTB4 + NAD+ → 20-oxo-LTB4 + H+ + NADH  (endoplasmic reticulum)
   Genes: ADHFE1 or ADH6 or ADH1A or ADH7 or ADH1B or ADH5 or ADH4 or ADH1C
   Evidence: PMID 9862787, 11368003, 9799565 Closed in the default model.

61. MAR01138, EC 1.14.13.30
   20-OH-LTB4 + H+ + NADPH + O2 → 20-dihydroxy-LTB4 + H2O + NADP+  (endoplasmic reticulum)
   Genes: CYP4F11 or CYP4F22 or CYP4F2 or CYP4F8 or CYP4F3
   Evidence: PMID 9799565, 9862787, 11368003 Closed in the default model.

62. MAR01136
   20-dihydroxy-LTB4 → 20-oxo-LTB4 + H2O  (endoplasmic reticulum)
   Evidence: PMID 9799565, 9862787, 11368003 Closed in the default model.

63. MAR01140, EC 1.14.13.30
   20-dihydroxy-LTB4 + H+ + NADPH + O2 → 20-trihydroxy-LTB4 + H2O + NADP+  (endoplasmic reticulum)
   Genes: CYP4F11 or CYP4F22 or CYP4F2 or CYP4F8 or CYP4F3
   Evidence: PMID 9799565, 9862787, 11368003 Closed in the default model.

64. MAR01134, EC 1.2.1.3
   20-COOH-LTB4 + 2 H+ + NADH → 20-oxo-LTB4 + H2O + NAD+  (endoplasmic reticulum)
   Genes: ALDH3A2 or ALDH2 or ALDH1B1 or ALDH9A1 or ALDH7A1
   Evidence: PMID 9799565, 9862787, 11368003 Closed in the default model.

65. MAR01142
   20-COOH-LTB4 + H+ + H2O → 20-trihydroxy-LTB4  (endoplasmic reticulum)
   Evidence: PMID 9799565, 9862787, 11368003 Closed in the default model.

66. MAR01146, EC 1.1.1.184
   5-oxo-6-trans-LTB4 + H+ + NADPH ⇌ 6-trans-LTB4 + NADP+  (cytosol)
   Genes: DHRS4 or CBR1 or CBR3
   Evidence: PMID 9694844

67. MAR01147, EC 1.1.1.184
   5-oxo-6-trans-LTB4 + H+ + NADPH ⇌ 6-trans-LTB4 + NADP+  (mitochondria)
   Genes: DHRS4 or CBR1 or CBR3
   Evidence: PMID 9694844

68. MAR01148, EC 1.1.1.184
   5-oxo-6-trans-LTB4 + H+ + NADPH ⇌ 6-trans-LTB4 + NADP+  (peroxisome)
   Genes: DHRS4 or CBR1 or CBR3
   Evidence: PMID 9694844

69. MAR01149
   5-oxo-6-trans-LTB4 + H+ + NADPH ⇌ 6,7-dihydro-5-oxo-LTB4 + NADP+  (cytosol)
   Genes: CYP3A43 or CYP2D6 or CYP3A5 or CYP2C18 or CYP2E1 or CYP2J2 or CYP19A1 or CYP1B1 or CYP2C9 or CYP2C8 or CYP1A1 or CYP1A2 or CYP4B1 or CYP2U1 or CYP3A4 or CYP3A7 or CYP2S1 or CYP4F11 or CYP4Z1 or CYP4F12 or CYP4X1 or CYP4F8 or CYP2B6 or CYP2F1 or CYP2A13 or CYP2A7 or CYP2A6 or CYP3A7-CYP3A51P

70. MAR01153, EC 1.14.14.1
   6,7-dihydro-5-oxo-LTB4 + H+ + NADPH ⇌ 6,7-dihydro-LTB4 + NADP+  (cytosol)
   Genes: CYP3A43 or CYP2D6 or CYP3A5 or CYP2C18 or CYP2E1 or CYP2J2 or CYP19A1 or CYP1B1 or CYP2C9 or CYP2C8 or CYP1A1 or CYP1A2 or CYP4B1 or CYP2U1 or CYP3A4 or CYP3A7 or CYP2C19 or CYP2S1 or CYP4F11 or CYP4Z1 or CYP4F12 or CYP4X1 or CYP4F8 or CYP2B6 or CYP2F1 or CYP2A13 or CYP2A7 or CYP2A6 or CYP3A7-CYP3A51P
   Evidence: PMID 9694844

71. MAR01157, EC 6.2.1.3
   5-oxo-12(R)-hydroxy-eicosa-(8E,10E,14Z)-trienoyl-CoA + AMP + PPi ⇌ 6,7-dihydro-5-oxo-LTB4 + ATP + CoA  (cytosol)
   Genes: ACSL4 or ACSBG1 or ACSL3 or ACSBG2 or SLC27A2 or ACSL1 or ACSL6 or ACSL5 or MEIKIN
   Evidence: PMID 9784915

72. MAR01150
   5-oxo-6-trans-LTB4 + H+ + NADPH ⇌ 6,7-dihydro-5-oxo-LTB4 + NADP+  (mitochondria)
   Genes: CYP3A43 or CYP2D6 or CYP3A5 or CYP2C18 or CYP2E1 or CYP2J2 or CYP19A1 or CYP1B1 or CYP2C9 or CYP2C8 or CYP1A1 or CYP1A2 or CYP4B1 or CYP2U1 or CYP3A4 or CYP3A7 or CYP2S1 or CYP4F11 or CYP4Z1 or CYP4F12 or CYP4X1 or CYP4F8 or CYP2B6 or CYP2F1 or CYP2A13 or CYP2A7 or CYP2A6 or CYP3A7-CYP3A51P

73. MAR01154, EC 1.14.14.1
   6,7-dihydro-5-oxo-LTB4 + H+ + NADPH ⇌ 6,7-dihydro-LTB4 + NADP+  (mitochondria)
   Genes: CYP3A43 or CYP2D6 or CYP3A5 or CYP2C18 or CYP2E1 or CYP2J2 or CYP19A1 or CYP1B1 or CYP2C9 or CYP2C8 or CYP1A1 or CYP1A2 or CYP4B1 or CYP2U1 or CYP3A4 or CYP3A7 or CYP2C19 or CYP2S1 or CYP4F11 or CYP4Z1 or CYP4F12 or CYP4X1 or CYP4F8 or CYP2B6 or CYP2F1 or CYP2A13 or CYP2A7 or CYP2A6 or CYP3A7-CYP3A51P
   Evidence: PMID 9694844

74. MAR01158, EC 6.2.1.3
   5-oxo-12(R)-hydroxy-eicosa-(8E,10E,14Z)-trienoyl-CoA + AMP + PPi ⇌ 6,7-dihydro-5-oxo-LTB4 + ATP + CoA  (mitochondria)
   Genes: ACSL4 or ACSBG1 or ACSL3 or ACSBG2 or SLC27A2 or ACSL1 or ACSL6 or ACSL5 or MEIKIN
   Evidence: PMID 9784915

75. MAR01151
   5-oxo-6-trans-LTB4 + H+ + NADPH ⇌ 6,7-dihydro-5-oxo-LTB4 + NADP+  (endoplasmic reticulum)
   Genes: CYP3A43 or CYP2D6 or CYP3A5 or CYP2C18 or CYP2E1 or CYP2J2 or CYP19A1 or CYP1B1 or CYP2C9 or CYP2C8 or CYP1A1 or CYP1A2 or CYP4B1 or CYP2U1 or CYP3A4 or CYP3A7 or CYP2S1 or CYP4F11 or CYP4Z1 or CYP4F12 or CYP4X1 or CYP4F8 or CYP2B6 or CYP2F1 or CYP2A13 or CYP2A7 or CYP2A6 or CYP3A7-CYP3A51P

76. MAR01155, EC 1.14.14.1
   6,7-dihydro-5-oxo-LTB4 + H+ + NADPH ⇌ 6,7-dihydro-LTB4 + NADP+  (endoplasmic reticulum)
   Genes: CYP3A43 or CYP2D6 or CYP3A5 or CYP2C18 or CYP2E1 or CYP2J2 or CYP19A1 or CYP1B1 or CYP2C9 or CYP2C8 or CYP1A1 or CYP1A2 or CYP4B1 or CYP2U1 or CYP3A4 or CYP3A7 or CYP2C19 or CYP2S1 or CYP4F11 or CYP4Z1 or CYP4F12 or CYP4X1 or CYP4F8 or CYP2B6 or CYP2F1 or CYP2A13 or CYP2A7 or CYP2A6 or CYP3A7-CYP3A51P
   Evidence: PMID 9694844

77. MAR01159, EC 6.2.1.3
   5-oxo-12(R)-hydroxy-eicosa-(8E,10E,14Z)-trienoyl-CoA + AMP + PPi ⇌ 6,7-dihydro-5-oxo-LTB4 + ATP + CoA  (endoplasmic reticulum)
   Genes: ACSL4 or ACSBG1 or ACSL3 or ACSBG2 or SLC27A2 or ACSL1 or ACSL6 or ACSL5 or MEIKIN
   Evidence: PMID 9784915

78. MAR01152
   5-oxo-6-trans-LTB4 + H+ + NADPH ⇌ 6,7-dihydro-5-oxo-LTB4 + NADP+  (peroxisome)
   Genes: CYP3A43 or CYP2D6 or CYP3A5 or CYP2C18 or CYP2E1 or CYP2J2 or CYP19A1 or CYP1B1 or CYP2C9 or CYP2C8 or CYP1A1 or CYP1A2 or CYP4B1 or CYP2U1 or CYP3A4 or CYP3A7 or CYP2S1 or CYP4F11 or CYP4Z1 or CYP4F12 or CYP4X1 or CYP4F8 or CYP2B6 or CYP2F1 or CYP2A13 or CYP2A7 or CYP2A6 or CYP3A7-CYP3A51P

79. MAR01156, EC 1.14.14.1
   6,7-dihydro-5-oxo-LTB4 + H+ + NADPH ⇌ 6,7-dihydro-LTB4 + NADP+  (peroxisome)
   Genes: CYP3A43 or CYP2D6 or CYP3A5 or CYP2C18 or CYP2E1 or CYP2J2 or CYP19A1 or CYP1B1 or CYP2C9 or CYP2C8 or CYP1A1 or CYP1A2 or CYP4B1 or CYP2U1 or CYP3A4 or CYP3A7 or CYP2C19 or CYP2S1 or CYP4F11 or CYP4Z1 or CYP4F12 or CYP4X1 or CYP4F8 or CYP2B6 or CYP2F1 or CYP2A13 or CYP2A7 or CYP2A6 or CYP3A7-CYP3A51P
   Evidence: PMID 9694844

80. MAR01160, EC 6.2.1.3
   5-oxo-12(R)-hydroxy-eicosa-(8E,10E,14Z)-trienoyl-CoA + AMP + PPi ⇌ 6,7-dihydro-5-oxo-LTB4 + ATP + CoA  (peroxisome)
   Genes: ACSL4 or ACSBG1 or ACSL3 or ACSBG2 or SLC27A2 or ACSL1 or ACSL6 or ACSL5 or MEIKIN
   Evidence: PMID 9784915

81. MAR01161, EC 1.3.3.6
   5-oxo-12(R)-hydroxy-eicosa-(8E,10E,14Z)-trienoyl-CoA + O2 → 5-oxo-12(R)-hydroxy-eicosa-(2E,8E,10E,14Z)-tetraenoyl-CoA + H2O2  (mitochondria)
   Genes: ACOX3 or ACOX1
   Evidence: PMID 7649996

82. MAR01163, EC 4.2.1.17
   5-oxo-12(R)-hydroxy-eicosa-(2E,8E,10E,14Z)-tetraenoyl-CoA + H2O → 3(S),12(R)-dihydroxy-5-oxo-eicosa-(8E,10E,14Z)-trienoyl-CoA  (mitochondria)
   Genes: HADHA and EHHADH and ECHS1
   Evidence: PMID 7649996